One subsystem of 1122157.5 (emmamglass/ProbioticsAndWomensHealth), a genome-scale metabolic model of Laribacter hongkongensis DSM 14985: 23 reactions and 28 genes.
The model file names no subsystems; reactions are grouped by the subsystem or pathway that their identifiers have in BiGG, VMH, KEGG or MetaCyc, so a group may be only a fragment of its pathway.
Identifiers like lhk:LHK_02423 are KEGG genes, often of other species, which seem to stand in for this genome's matching genes.

1. (R)-2-hydroxyacid:NAD+ oxidoreductase, EC 1.1.1.272, 1.1.1.337
   (2R)-3-Sulfolactate + NAD <-> 3-Sulfopyruvate + NADH + H+  (cytosol)
   Genes: lhk:LHK_02423

2. L-Cysteate:2-oxoglutarate aminotransferase, EC 2.6.1.1
   L-Cysteate + 2-Oxoglutarate <-> L-Glutamate + 3-Sulfopyruvate  (cytosol)
   Genes: lhk:LHK_01340 or tro:trd_A0452

3. 3-Sulfino-L-Alanine:2-Oxoglutarate Aminotransferase, EC 2.6.1.1
   3-Sulfinoalanine + 2-Oxoglutarate <-> 3-Sulfinopyruvate + L-Glutamate  (cytosol)
   Genes: lhk:LHK_01340 or tro:trd_A0452

4. CGT, EC 2.6.1.1, 2.6.1.3
   L-Glutamate + Mercaptopyruvate <-> 2-Oxoglutarate + L-Cysteine  (cytosol)
   Genes: lhk:LHK_01340 or tro:trd_A0452

5. L-Cysteine Hydrogen-Sulfide-Lyase (Deaminating; Pyruvate-Forming), EC 4.1.99.1, 4.4.1.1, 4.4.1.28
   H2O + L-Cysteine -> NH3 + Pyruvate + H+ + H2S  (cytosol)
   Genes: lhk:LHK_00716

6. 3-Mercaptopyruvate:cyanide sulfurtransferase, EC 2.8.1.2
   Sulfite + Mercaptopyruvate <-> Pyruvate + H2S2O3  (cytosol)
   Genes: bcep:APZ15_19890

7. L-Cystine L-Cysteine-Lyase (Deaminating), EC 4.4.1.1, 4.4.1.8
   L-Cystine + H2O <-> Thiocysteine + NH3 + Pyruvate  (cytosol)
   Genes: lhk:LHK_00716

8. O3-Acetyl-L-serine acetate-lyase (adding hydrogen sulfide), EC 2.5.1.47, 2.5.1.48
   H2S2O3 + O-Acetyl-L-serine <-> S-sulfocysteine + Acetate + H+  (cytosol)
   Genes: lhk:LHK_01262

9. O-Acetyl-L-Homoserine:Hydrogen Sulfide S-(3-Amino-3-Carboxypropyl)Transferase, EC 2.5.1.49, 4.2.99.10
   H2S + O-Acetyl-L-homoserine -> Acetate + Homocysteine  (cytosol)
   Genes: lhk:LHK_02556

10. 5-Methyltetrahydrofolate:L-homocysteine S-methyltransferase, EC 2.1.1.13
   Homocysteine + 5-Methyltetrahydrofolate <-> L-Methionine + Tetrahydrofolate  (cytosol)
   Genes: lhk:LHK_00107 or daa:AKL17_2636

11. Methionine Adenosyltransferase, EC 2.5.1.6
   H2O + ATP + L-Methionine -> Phosphate + PPi + S-Adenosyl-L-methionine + H+  (cytosol)
   Genes: lhk:LHK_00579

12. DNA (cytosine-5-)-methyltransferase, EC 2.1.1.37
   DNA cytosine + S-Adenosyl-L-methionine <-> DNA 5-methylcytosine + S-Adenosyl-homocysteine + H+  (cytosol)
   Genes: dsw:QR90_05065 or amij:EQM06_00700 or lhk:LHK_03244

13. ADENOSYLHOMOCYSTEINASE-RXN, EC 3.3.1.1
   H2O + S-Adenosyl-homocysteine <-> Homocysteine + Adenosine  (cytosol)
   Genes: lhk:LHK_00674

14. 5-Methyltetrahydropteroyltriglutamate---Homocysteine S-Methyltransferase, EC 2.1.1.14
   Homocysteine + 5-Methyltetrahydropteroyltri-L-glutamate -> L-Methionine + Tetrahydropteroyltri-L-glutamate  (cytosol)
   Genes: lhk:LHK_00469

15. L-Methionine methanethiol-lyase (deaminating), EC 4.4.1.11
   H2O + L-Methionine -> MTTL + NH3 + 2-Oxobutyrate  (cytosol)
   Genes: cbi:CLJ_B0032

16. Cysteine Synthase, EC 2.5.1.47, 2.5.1.65
   H2S + O-Acetyl-L-serine -> Acetate + L-Cysteine  (cytosol)
   Genes: lhk:LHK_02678 or salo:EF888_15515 or pfla:Pflav_073950 or lhk:LHK_00971

17. Serine Acetyltransferase, EC 2.3.1.30
   Acetyl-CoA + L-Serine <-> O-Acetyl-L-serine + CoA  (cytosol)
   Genes: vin:AKJ08_1858 or palk:PSAKL28_23680 or lhk:LHK_00103

18. L-Serine hydro-lyase (deaminating), EC 4.3.1.17
   L-Serine <-> Dehydroalanine + H2O  (cytosol)
   Genes: lhk:LHK_02265

19. Homoserine O-Succinyltransferase, EC 2.3.1.46
   L-Homoserine + Succinyl-CoA -> O-Succinyl-L-homoserine + CoA  (cytosol)
   Genes: teq:TEQUI_0452 or lhk:LHK_02961

20. Acetyl-CoA:L-homoserine O-acetyltransferase, EC 2.3.1.31
   Acetyl-CoA + L-Homoserine -> O-Acetyl-L-homoserine + CoA  (cytosol)
   Genes: teq:TEQUI_0452 or lhk:LHK_02961

21. 3-Mercaptolactate:NAD+ oxidoreductase, EC 1.1.1.27
   3-Mercaptolactate + NAD <-> Mercaptopyruvate + NADH + H+  (cytosol)
   Genes: rme:Rmet_0559

22. Putrescine Aminopropyltransferase, EC 2.5.1.16
   S-Adenosylmethioninamine + Putrescine <-> Spermidine + H+ + 5-Methylthioadenosine  (cytosol)
   Genes: lhk:LHK_02683

23. S-Adenosylmethioninamine:Spermidine 3-Aminopropyltransferase, EC 2.5.1.16, 2.5.1.22
   Spermine + H+ + 5-Methylthioadenosine <-> Spermidine + S-Adenosylmethioninamine  (cytosol)
   Genes: lhk:LHK_02683

Genes: lhk:LHK_02423, vin:AKJ08_1858, palk:PSAKL28_23680, lhk:LHK_00103, lhk:LHK_02265, teq:TEQUI_0452, lhk:LHK_02961, dsw:QR90_05065, amij:EQM06_00700, lhk:LHK_03244, rme:Rmet_0559, lhk:LHK_00107, daa:AKL17_2636, bcep:APZ15_19890, lhk:LHK_00579, lhk:LHK_02556, lhk:LHK_02683, lhk:LHK_02678, salo:EF888_15515, pfla:Pflav_073950, lhk:LHK_00971, lhk:LHK_00674, lhk:LHK_00716, cbi:CLJ_B0032, lhk:LHK_01340, tro:trd_A0452, lhk:LHK_00469, lhk:LHK_01262

Subsystem: Cysteine and methionine metabolism